# Cardiolipin Biosynthesis CL(15:0/a-15:0/i-16:0/19:0) (SMP0222527)

Organism: Homo sapiens
Category: Metabolite Pathway / Metabolic

## Summary
Cardiolipin (CL) is an important component of the inner mitochondrial membrane where it constitutes about 20% of the total lipid composition. It is essential for the optimal function of numerous enzymes that are involved in mitochondrial energy metabolism (Wikipedia). Cardiolipin biosynthesis occurs mainly in the mitochondria, but there also exists an alternative synthesis route for CDP-diacylglycerol that takes place in the endoplasmic reticulum. This second route may supplement this pathway. All membrane-localized enzymes are coloured dark green in the image. First, dihydroxyacetone phosphate (or glycerone phosphate) from glycolysis is used by the cytosolic enzyme glycerol-3-phosphate dehydrogenase [NAD(+)] to synthesize sn-glycerol 3-phosphate. Second, the mitochondrial outer membrane enzyme glycerol-3-phosphate acyltransferase esterifies an acyl-group to the sn-1 position of sn-glycerol 3-phosphate to form 1-acyl-sn-glycerol 3-phosphate (lysophosphatidic acid or LPA). Third, the enzyme 1-acyl-sn-glycerol-3-phosphate acyltransferase converts LPA into phosphatidic acid (PA or 1,2-diacyl-sn-glycerol 3-phosphate) by esterifying an acyl-group to the sn-2 position of the glycerol backbone. PA is then transferred to the inner mitochondrial membrane to continue cardiolipin synthesis. Fourth, magnesium-dependent phosphatidate cytidylyltransferase catalyzes the conversion of PA into CDP-diacylglycerol. Fifth, CDP-diacylglycerol--glycerol-3-phosphate 3-phosphatidyltransferase synthesizes phosphatidylglycerophosphate (PGP). Sixth, phosphatidylglycerophosphatase and protein-tyrosine phosphatase dephosphorylates PGP to form phosphatidylglycerol (PG). Last, cardiolipin synthase catalyzes the synthesis of cardiolipin by transferring a phosphatidyl group from a second CDP-diacylglycerol to PG. It requires a divalent metal cation cofactor.

## Proteins
Glycerol-3-phosphate dehydrogenase [NAD(+)], cytoplasmic (GPD1, P21695); 1-Acyl-sn-glycerol-3-phosphate acyltransferase epsilon (AGPAT5, Q9NUQ2); Phosphatidate cytidylyltransferase 2 (CDS2, O95674); CDP-diacylglycerol--glycerol-3-phosphate 3-phosphatidyltransferase, mitochondrial (PGS1, Q32NB8); Phosphatidylglycerophosphatase and protein-tyrosine phosphatase 1 (PTPMT1, Q8WUK0); Cardiolipin synthase (CRLS1, Q9UJA2); Glycerol-3-phosphate acyltransferase

## Genes in the diagram
GPAM

## Metabolites
CDP-DG(15:0/15:0); Coenzyme A; Cytidine monophosphate; Cytidine triphosphate; Dihydroxyacetone phosphate; Glycerol 3-phosphate; Hydrogen Ion; LysoPA(15:0/0:0); NAD; NADH; Oleoyl-CoA; PA(15:0/15:0); PG(16:0/16:0); PGP(15:0/15:0); Phosphate; Pyrophosphate; Tetradecanoyl-CoA ; Water

## Reactions among these elements
1. Dihydroxyacetone phosphate + NADH => Glycerol 3-phosphate + NAD; catalyst: Glycerol-3-phosphate dehydrogenase [NAD(+)], cytoplasmic (GPD1)
2. CDP-DG(15:0/15:0) + Glycerol 3-phosphate => PGP(15:0/15:0) + Cytidine monophosphate; catalyst: CDP-diacylglycerol--glycerol-3-phosphate 3-phosphatidyltransferase, mitochondrial

## References
PMID 16678169, PMID 21173190, PMID 22409430, PMID 18238778, PMID 16460752, PMID 24549054, PMID 7772607, PMID 14702039, PMID 17974005